Peptidoglycan biosynthesis in an organism or community that the file does not name
Subsystem of Model Exported from COBRA Toolbox (jensenlab/BacterAI), a genome-scale metabolic model of an organism or community that the file does not name. It holds 8 reactions and 9 genes.
The model file names no subsystems; reactions are grouped by the subsystem or pathway that their identifiers have in BiGG, VMH, KEGG or MetaCyc, so a group may be only a fragment of its pathway.

- ATP + Undecaprenol → ADP + H+ + Undecaprenylphosphate in the cytosol. ATP:undecaprenol phosphotransferase (EC 2.7.1.66), encoded by SMU_1618.
- UDP-N-acetylmuramoyl-L-alanyl-gamma-D-glutamyl-L-lysyl-D-alanyl-D-alanine + Undecaprenylphosphate → UMP + MurAc(oyl-L-Ala-D-gamma-Glu-L-Lys-D-Ala-D-Ala)-diphospho- undecaprenol in the cytosol. UDPMurAc(oyl-L-Ala-D-gamma-Glu-L-Lys-D-Ala-D-Ala):undecaprenyl- (EC 2.7.8.13), encoded by SMU_456.
- UDP-N-acetylglucosamine + MurAc(oyl-L-Ala-D-gamma-Glu-L-Lys-D-Ala-D-Ala)-diphospho- undecaprenol → UDP + Undecaprenyl-diphospho-N-acetylmuramoyl-(N-acetylglucosamine)-L-alanyl-gamma-D-glutamyl-L-lysyl-D-alanyl-D-alanine in the cytosol. UDP-N-acetylglucosamine-N-acetylmuramyl-(pentapeptide)pyrophosphoryl-undecaprenol N-acetylglucosamine transferase (EC 2.4.1.227), encoded by SMU_549.
- L-Alanyl-tRNA + Undecaprenyl-diphospho-N-acetylmuramoyl-(N-acetylglucosamine)-L-alanyl-gamma-D-glutamyl-L-lysyl-D-alanyl-D-alanine → H+ + tRNA(Ala) + Undecaprenyl-diphospho-N-acetylmuramoyl-(N-acetylglucosamine)-L-alanyl-gamma-D-glutamyl-L-lysyl-(L-alanyl)-D-alanyl-D-alanine in the cytosol. L-alanyl-tRNA:undecaprenyl-diphospho-N-acetylmuramoyl-(N-acetylglucosamine)-L-alanyl-gamma-D-glutamyl-L-lysyl-D-alanyl-D-alanine N6-alanyltransferase (EC 2.3.2.10), encoded by SMU_717.
- L-Alanyl-tRNA + Undecaprenyl-diphospho-N-acetylmuramoyl-(N-acetylglucosamine)-L-alanyl-gamma-D-glutamyl-L-lysyl-(L-alanyl)-D-alanyl-D-alanine → H+ + tRNA(Ala) + Undecaprenyl-diphospho-N-acetylmuramoyl-(N-acetylglucosamine)-L-alanyl-gamma-D-glutamyl-L-lysyl-(L-alanyl-L-alanyl)-D-alanyl-D-alanine in the cytosol. L-alanyl-tRNA:undecaprenyl-diphospho-N-acetylmuramoyl-(N-acetylglucosamine)-L-alanyl-gamma-D-glutamyl-L-lysyl-(L-alanyl)-D-alanyl-D-alanine alanyltransferase (EC 2.3.2.-), encoded by SMU_716.
- H2O + Bactoprenyl diphosphate → Phosphate + 2 H+ + Undecaprenylphosphate in the cytosol. Undecaprenyl-diphosphate phosphohydrolase (EC 3.6.1.27), encoded by SMU_244 or SMU_1702c.
- ATP + L-Lysine + UDP-N-acetylmuramoyl-L-alanyl-D-glutamate → ADP + Phosphate + H+ + UDP-N-acetylmuramoyl-L-alanyl-gamma-D-glutamyl-L-lysine in the cytosol. UDP-N-acetylmuramoyl-L-alanyl-D-glutamate:L-lysine ligase (EC 6.3.2.7), encoded by SMU_1677.
- ATP + Ala-Ala + UDP-N-acetylmuramoyl-L-alanyl-gamma-D-glutamyl-L-lysine → ADP + Phosphate + H+ + UDP-N-acetylmuramoyl-L-alanyl-gamma-D-glutamyl-L-lysyl-D-alanyl-D-alanine in the cytosol. UDP-N-acetylmuramoyl-L-alanyl-D-glutamyl-L-lysine:alanyl-D-alanine (EC 6.3.2.10), encoded by SMU_603.